One subsystem of ModelinRefCondition_anth_c (bgoli/cbmpy-dev), a genome-scale metabolic model of an organism or community that the file does not name: 11 reactions.
The model file names no subsystems; reactions are grouped by the subsystem or pathway that their identifiers have in BiGG, VMH, KEGG or MetaCyc, so a group may be only a fragment of its pathway.

reaction | equation | compartment | EC | gene rule | PMID
iron (II) transport via ABC system (periplasm) | ATP [cytosol] + H2O [cytosol] + Fe2+ [periplasm] -> ADP [cytosol] + H+ [cytosol] + Phosphate [cytosol] + Fe2+ [cytosol] | several | - | - | -
Cobalt (Co+2) ABC transporter (periplasm) | ATP [cytosol] + H2O [cytosol] + Co2+ [cytosol] -> ADP [cytosol] + H+ [cytosol] + Phosphate [cytosol] + Co2+ [periplasm] | several | - | - | -
sulfate transport via ABC system (periplasm) | ATP [cytosol] + H2O [cytosol] + Sulfate [periplasm] -> ADP [cytosol] + H+ [cytosol] + Phosphate [cytosol] + Sulfate [cytosol] | several | 3.6.3.25 | - | -
sodium transport out via proton antiport (cytoplasm to periplasm) | H+ [periplasm] + Sodium [cytosol] <-> H+ [cytosol] + Sodium [periplasm] | several | - | - | -
phosphate transport via ABC system (uptake, periplasm) | ATP [cytosol] + H2O [cytosol] + Phosphate [periplasm] -> ADP [cytosol] + H+ [cytosol] + 2 Phosphate [cytosol] | several | 3.6.3.27 | - | -
ammonia ireversible transport (periplasm) | H+ [periplasm] + Ammonium [periplasm] -> H+ [cytosol] + Ammonium [cytosol] | several | - | - | -
calcium (Ca+2) transport out via proton antiport (periplasm) | H+ [periplasm] + Calcium [cytosol] -> H+ [cytosol] + Calcium [periplasm] | several | - | - | -
magnesium (+2) transport in via P-type Atpase | ATP [cytosol] + H2O [cytosol] + magnesium [periplasm] -> ADP [cytosol] + H+ [cytosol] + Phosphate [cytosol] + magnesium [cytosol] | several | - | - | -
molybdate transport via ABC system (periplasm) | ATP [cytosol] + H2O [cytosol] + Molybdate [periplasm] -> ADP [cytosol] + H+ [cytosol] + Phosphate [cytosol] + Molybdate [cytosol] | several | 3.6.3.29 | - | -
Zinc (Zn+2) ABC transporter (periplasm) | ATP [cytosol] + H2O [cytosol] + Zinc [cytosol] -> ADP [cytosol] + H+ [cytosol] + Phosphate [cytosol] + Zinc [periplasm] | several | 3.6.3.5 | - | -
zinc (Zn+2) transport via ABC system (periplasm) | ATP [cytosol] + H2O [cytosol] + Zinc [periplasm] -> ADP [cytosol] + H+ [cytosol] + Phosphate [cytosol] + Zinc [cytosol] | several | 3.6.3.5 | - | -

Subsystem: Inorganic Ion Transport and Metabolism